Pentose phosphate pathway in Paenibacillus durus
Subsystem of KBase model GCF_000756615.1, a genome-scale metabolic model of Paenibacillus durus. It holds 14 reactions and 19 genes.
The model file names no subsystems; reactions are grouped by the subsystem or pathway that their identifiers have in BiGG, VMH, KEGG or MetaCyc, so a group may be only a fragment of its pathway.

1. D-gluconate hydro-lyase (2-dehydro-3-deoxy-D-gluconate-forming), EC 4.2.1.140, 4.2.1.39
   GLCN -> H2O + 2-keto-3-deoxygluconate  (cytosol)
   Genes: PDUR_RS21915

2. 2-dehydro-3-deoxy-D-gluconate-6-phosphate D-glyceraldehyde-3-phosphate-lyase, EC 4.1.2.-, 4.1.2.14
   2-Keto-3-deoxy-6-phosphogluconate <-> Pyruvate + Glyceraldehyde3-phosphate  (cytosol)
   Genes: PDUR_RS25055

3. sedoheptulose-7-phosphate:D-glyceraldehyde-3-phosphate glyceronetransferase, EC 2.2.1.2
   Glyceraldehyde3-phosphate + Sedoheptulose7-phosphate <-> D-fructose-6-phosphate + D-Erythrose4-phosphate  (cytosol)
   Genes: PDUR_RS13865 and PDUR_RS12430

4. 2-deoxy-D-ribose-5-phosphate acetaldehyde-lyase (D-glyceraldehyde-3-phosphate-forming), EC 4.1.2.4
   deoxyribose-5-phosphate <-> Acetaldehyde + Glyceraldehyde3-phosphate  (cytosol)
   Genes: PDUR_RS22470

5. Sedoheptulose-7-phosphate:D-glyceraldehyde-3-phosphate glycolaldehyde transferase, EC 2.2.1.1
   Glyceraldehyde3-phosphate + Sedoheptulose7-phosphate <-> ribose-5-phosphate + D-Xylulose5-phosphate  (cytosol)
   Genes: PDUR_RS07020

6. D-ribose-5-phosphate aldose-ketose-isomerase, EC 5.3.1.6
   ribose-5-phosphate <-> D-Ribulose5-phosphate  (cytosol)
   Genes: (PDUR_RS16250 and PDUR_RS12445) or PDUR_RS06660

7. D-Ribulose-5-phosphate 3-epimerase, EC 5.1.3.1
   D-Ribulose5-phosphate <-> D-Xylulose5-phosphate  (cytosol)
   Genes: PDUR_RS12285

8. ATP:D-ribose-5-phosphate diphosphotransferase, EC 2.7.6.1
   ATP + ribose-5-phosphate <-> AMP + H+ + PRPP  (cytosol)
   Genes: PDUR_RS00810 and PDUR_RS00190

9. D-Ribose 1,5-phosphomutase, EC 5.4.2.2, 5.4.2.7
   Ribose 1-phosphate <-> ribose-5-phosphate  (cytosol)
   Genes: PDUR_RS17220

10. 2-Deoxy-D-ribose 1-phosphate 1,5-phosphomutase, EC 5.4.2.7
   deoxyribose-1-phosphate <-> deoxyribose-5-phosphate  (cytosol)
   Genes: PDUR_RS17220

11. ATP:D-Gluconate 6-phosphotransferase, EC 2.7.1.12
   ATP + GLCN <-> ADP + H+ + 6-Phospho-D-gluconate  (cytosol)
   Genes: PDUR_RS00740

12. 6-Phospho-D-gluconate:NADP+ 2-oxidoreductase (decarboxylating), EC 1.1.1.351, 1.1.1.44
   NADP + 6-Phospho-D-gluconate -> NADPH + CO2 + D-Ribulose5-phosphate  (cytosol)
   Genes: PDUR_RS11990 and PDUR_RS00755

13. beta-D-Glucose-6-phosphate:NADP+ 1-oxoreductase, EC 1.1.1.49
   NADP + beta-D-Glucose 6-phosphate <-> NADPH + H+ + 6-phospho-D-glucono-1-5-lactone  (cytosol)
   Genes: PDUR_RS22020

14. 6-Phospho-D-glucono-1,5-lactone lactonohydrolase, EC 3.1.1.31
   H2O + 6-phospho-D-glucono-1-5-lactone -> H+ + 6-Phospho-D-gluconate  (cytosol)
   Genes: PDUR_RS12400 and PDUR_RS01910

Genes: PDUR_RS21915, PDUR_RS25055, PDUR_RS16250, PDUR_RS12445, PDUR_RS06660, PDUR_RS12285, PDUR_RS12400, PDUR_RS01910, PDUR_RS13865, PDUR_RS12430, PDUR_RS17220, PDUR_RS22470, PDUR_RS00810, PDUR_RS00190, PDUR_RS11990, PDUR_RS00755, PDUR_RS07020, PDUR_RS00740, PDUR_RS22020